One subsystem of SRR9274689.asm1 (Gibbons-Lab/2021_microbiome_course_data), a genome-scale metabolic model of an organism or community that the file does not name: 3 reactions and 3 genes.
The model file names no subsystems; reactions are grouped by the subsystem or pathway that their identifiers have in BiGG, VMH, KEGG or MetaCyc, so a group may be only a fragment of its pathway.

1. L-aspartate oxidase, EC 1.4.1.21
   L-Aspartate + NAD+ -> 2 H+ + Iminoaspartate + NADH  (cytosol)
   Genes: k141_21_65 or k141_237_20
   Rhea 42440, 42441; KEGG R07410; MetaNetX MNXR96089

2. L-aspartate oxidase, EC 1.4.1.21
   L-Aspartate + NADP+ -> 2 H+ + Iminoaspartate + NADPH  (cytosol)
   Genes: k141_21_65 or k141_237_20
   Rhea 42444, 42445; KEGG R07407; MetaNetX MNXR96090

3. NAPRTase (rev), EC 2.4.2.11
   H+ + Nicotinate + 5-Phospho-alpha-D-ribose 1-diphosphate <-> Nicotinate D-ribonucleotide + Diphosphate  (cytosol)
   Genes: k141_278_8
   Rhea 13393, 13394; MetaNetX MNXR101910

Subsystem: Nicotinate and nicotinamide metabolism